AGORA2 Streptococcus agalactiae CCUG 39096 A: Thiamine metabolism
Organism: Streptococcus agalactiae CCUG 39096 A
10 reactions and 18 genes.

1. tRNA uracil 4-sulfurtransferase (THII)
   Adenylyl-[ThiS protein] + S-sulfanylcysteine-[IscS protein] + Nicotinamide adenine dinucleotide phosphate - reduced <=> AMP + HS-[IscS protein] + Nicotinamide adenine dinucleotide phosphate + Thiocarboxy-[ThiS protein]  (cytosol)
   Genes: 1154816.3.1583_21.peg

2. thiazole phosphate synthesis (THZPSN)
   ATP + L-cysteine + 1-deoxy-D-xylulose 5-phosphate + L-tyrosine => 4-Hydroxy-benzyl alcohol + 4-Methyl-5-(2-phosphoethyl)-thiazole + L-alanine + AMP + Carbon dioxide + Water + proton + Diphosphate  (cytosol)
   Genes: unknown genes and (SAG0067_RS116690 or WP_000639603.1 or WP_000863501.1 or WP_000638895.1 or WP_000173347.1) and unknown genes
   MetaNetX MNXR69971

3. thiamine-phosphate diphosphorylase (TMPPP), EC 2.5.1.3
   2-Methyl-4-amino-5-hydroxymethylpyrimidine diphosphate + 4-Methyl-5-(2-phosphoethyl)-thiazole + proton => Diphosphate + Thiamin monophosphate  (cytosol)
   Genes: SAG0067_RS116010
   MetaNetX MNXR55960

4. thiamine-phosphate kinase (TMPK), EC 2.7.4.16
   ATP + Thiamin monophosphate => ADP + Thiamine diphosphate  (cytosol)
   Genes: WP_000241520.1 or SAG0067_RS113870

5. Thiamine-phosphate diphosphorylase (TMPPP_1)
   2-Methyl-4-amino-5-hydroxymethylpyrimidine diphosphate + 4-Methyl-5-[2-(phosphonooxy)ethyl]-1,3-thiazole-2-carboxylate + 2 proton <=> Carbon dioxide + Diphosphate + Thiamin monophosphate  (cytosol)
   Genes: 1154816.3.1086_5.peg

6. Thiamin Pyrophosphokinase (Ec 2.7.6.2) (TMDPK)
   ATP + Thiamin => AMP + proton + Thiamine diphosphate  (cytosol)
   Genes: SAG0067_RS111935
   KEGG R00619; MetaNetX MNXR104886

7. thiaminase (TMN), EC 3.5.99.2
   Water + Thiamin => 4-Amino-5-hydroxymethyl-2-methylpyrimidine + 4-Methyl-5-(2-hydroxyethyl)-thiazole + proton  (cytosol)
   Genes: SAG0067_RS0110945 or (SAG0067_RS115820 or WP_001263956.1)
   MetaNetX MNXR5106

8. hydroxymethylpyrimidine kinase (ATP) (HMPK1), EC 2.7.1.49
   4-Amino-5-hydroxymethyl-2-methylpyrimidine + ATP => 4-Amino-2-methyl-5-phosphomethylpyrimidine + ADP + proton  (cytosol)
   Genes: SAG0067_RS116000
   MetaNetX MNXR2985

9. phosphomethylpyrimidine kinase (PMPK), EC 2.7.4.7
   4-Amino-2-methyl-5-phosphomethylpyrimidine + ATP => 2-Methyl-4-amino-5-hydroxymethylpyrimidine diphosphate + ADP  (cytosol)
   Genes: 1154816.3.1088_18.peg
   MetaNetX MNXR69768

10. hydroxyethylthiazole kinase (HETZK), EC 2.7.1.50
   4-Methyl-5-(2-hydroxyethyl)-thiazole + ATP => 4-Methyl-5-(2-phosphoethyl)-thiazole + ADP + proton  (cytosol)
   Genes: SAG0067_RS116005 or WP_000280417.1
   MetaNetX MNXR2946